One subsystem of AGORA2 Streptococcus agalactiae LMG 15081, a genome-scale metabolic model of Streptococcus agalactiae LMG 15081, version 2.01: 8 reactions and 6 genes.

reaction | equation | compartment | EC | gene rule | PMID
Hexaprenyl-pyrophosphate-synthase | Farnesyl diphosphate + 3 Isopentenyl diphosphate -> all-trans-Hexaprenyl diphosphate + 3 Diphosphate | cytosol | 2.5.1.83 | - | -
trans-hexaprenyltranstransferase | all-trans-Hexaprenyl diphosphate + Isopentenyl diphosphate -> all-trans-Heptaprenyl diphosphate + Diphosphate | cytosol | 2.5.1.30 | - | -
all-trans-Heptaprenyltransferase | all-trans-Heptaprenyl diphosphate + Isopentenyl diphosphate -> all-trans-Octaprenyl diphosphate + Diphosphate | cytosol | 2.5.1.90 | - | -
dimethylallyl-diphosphate:leachianone-G 2-dimethylallyltransferase | Dimethylallyl diphosphate + Leachianone G <-> Diphosphate + Sophoraflavanone G | cytosol | - | SAG0081_RS119330 | -
2-C-methyl-D-erythritol 4-phosphate cytidylyltransferase | 2-C-methyl-D-erythritol 4-phosphate + CTP + H+ -> 4-(cytidine 5-diphospho)-2-C-methyl-D-erythritol + Diphosphate | cytosol | 2.7.7.60 | SAG0081_RS113100 or WP_011074745.1 | -
4-(cytidine 5-diphospho)-2-C-methyl-D-erythritol kinase | 4-(cytidine 5-diphospho)-2-C-methyl-D-erythritol + ATP -> 2-phospho-4-(cytidine 5-diphospho)-2-C-methyl-D-erythritol + ADP + H+ | cytosol | 2.7.1.148 | SAG0081_RS115060 | -
dimethylallyl-diphosphate:naringenin 8-dimethylallyltransferase | Dimethylallyl diphosphate + Naringenin <-> Flavaprenin + Diphosphate | cytosol | - | WP_000174549.1 | -
S-prenyl-L-cysteine:oxygen oxidoreductase | H2O + O2 + Prenyl-L-cysteine -> L-cysteine + Hydrogen peroxide + Prenal | cytosol | - | WP_000438902.1 | -

Subsystem: Terpenoid backbone biosynthesis